Model Exported from COBRA Toolbox (emilpaulitz/PCM): MetaCyc:trans, trans-farnesyl diphosphate biosynthesis
Organism: an organism or community that the file does not name
6 reactions and 6 genes.

- [PR0101] Isopentenyl_diphosphate + Dimethylallyl_diphosphate + 0.44804 prot_standard -> Diphosphate, Pyrophosphate + Geranyl_diphosphate in the chloroplast. dimethylallyltranstransferase_d0 (EC 2.5.1.1), no gene assigned. Rhea 22408, 22409; KEGG R01658; MetaNetX MNXR97512.
- [PR0101] Isopentenyl_diphosphate + Geranyl_diphosphate + 18.318 prot_G00953 -> Diphosphate, Pyrophosphate + [PR010301] trans_trans-Farnesyl_diphosphate in the chloroplast. (2E,6E)-farnesyl diphosphate synthase (EC 2.5.1.10), encoded by ATBla_1_3G23590. Rhea 19361, 19362; KEGG R02003; MetaNetX MNXR198625.
- [PR0101] Isopentenyl_diphosphate + Geranyl_diphosphate + 18.3294 prot_G00891 -> Diphosphate, Pyrophosphate + [PR010301] trans_trans-Farnesyl_diphosphate in the chloroplast. (2E,6E)-farnesyl diphosphate synthase (EC 2.5.1.10), encoded by ATBla_1_3G23620. Rhea 19361, 19362; KEGG R02003; MetaNetX MNXR198625.
- [PR0101] Isopentenyl_diphosphate + Geranyl_diphosphate + 18.0884 prot_G00684 -> Diphosphate, Pyrophosphate + [PR010301] trans_trans-Farnesyl_diphosphate in the chloroplast. (2E,6E)-farnesyl diphosphate synthase (EC 2.5.1.10), encoded by ATBla_1_3G38310. Rhea 19361, 19362; KEGG R02003; MetaNetX MNXR198625.
- [PR0101] Isopentenyl_diphosphate + Geranyl_diphosphate + 17.6616 prot_G00476 + 16.6253 prot_G01100 -> Diphosphate, Pyrophosphate + [PR010301] trans_trans-Farnesyl_diphosphate in the chloroplast. (2E,6E)-farnesyl diphosphate synthase (EC 2.5.1.10), encoded by ATBla_1_2G18760 and ATBla_1_4G45340. Rhea 19361, 19362; KEGG R02003; MetaNetX MNXR198625.
- [PR0101] Isopentenyl_diphosphate + Geranyl_diphosphate + 16.6253 prot_G01100 + 18.9711 prot_G01136 -> Diphosphate, Pyrophosphate + [PR010301] trans_trans-Farnesyl_diphosphate in the chloroplast. (2E,6E)-farnesyl diphosphate synthase (EC 2.5.1.10), encoded by ATBla_1_4G43670 and ATBla_1_4G45340. Rhea 19361, 19362; KEGG R02003; MetaNetX MNXR198625.

Genes: ATBla_1_3G23590, ATBla_1_3G23620, ATBla_1_3G38310, ATBla_1_2G18760, ATBla_1_4G45340, ATBla_1_4G43670